One subsystem of Lactobacillus lindneri strain TMW 1.1993 (Tjmoutinho/Lactobacillus), a genome-scale metabolic model of Fructilactobacillus lindneri: 5 reactions and 4 genes.
The model file names no subsystems; reactions are grouped by the subsystem or pathway that their identifiers have in BiGG, VMH, KEGG or MetaCyc, so a group may be only a fragment of its pathway.

- NAD + 2-methyl-3-hydroxy-butyryl-CoA <-> NADH + H+ + 2-Methylacetoacetyl-CoA in the cytosol. (2S,3S)-3-hydroxy-2-methylbutanoyl-CoA:NAD+ oxidoreductase (EC 1.1.1.178, 1.1.1.35), encoded by (53444_._22_._peg_._1246 or 53444_._22_._peg_._1247) or (53444_._22_._peg_._1246 or 53444_._22_._peg_._1247).
- Acetyl-CoA + Propionyl-CoA <-> CoA + 2-Methylacetoacetyl-CoA in the cytosol. acetyl-CoA:propanoyl-CoA 2-C-acetyltransferase (EC 2.3.1.16, 2.3.1.9), encoded by 53444_._22_._peg_._383.
- L-Leucine <-> L-beta-Leucine in the cytosol. (2S)-alpha-Leucine 2,3-aminomutase (EC 5.4.3.7), encoded by 53444_._22_._peg_._390.
- 2-Oxoglutarate + L-Isoleucine -> L-Glutamate + 3MOP in the cytosol. L-Isoleucine:2-oxoglutarate aminotransferase (EC 2.6.1.42), no gene assigned.
- 2-Oxoglutarate + L-Leucine -> L-Glutamate + 4MOP in the cytosol. L-Leucine:2-oxoglutarate aminotransferase (EC 2.6.1.42, 2.6.1.6, 2.6.1.67), no gene assigned.

Genes: 53444_._22_._peg_._1246, 53444_._22_._peg_._1247, 53444_._22_._peg_._390, 53444_._22_._peg_._383

Subsystem: Valine, leucine and isoleucine degradation